One subsystem of Btheta_base (Unsaif/metabolic_modelling_advancements), a genome-scale metabolic model of an organism or community that the file does not name: 90 reactions and 97 genes.
The model file names no subsystems; reactions are grouped by the subsystem or pathway that their identifiers have in BiGG, VMH, KEGG or MetaCyc, so a group may be only a fragment of its pathway.

1. S-Propane-1,2-diol facilitated transport
   (S)-Propane-1,2-diol [extracellular space] <-> (S)-Propane-1,2-diol [cytosol]

2. Lacaldehyde reductase (S-propane-1,2-diol forming), EC 1.1.1.77
   H+ + L-Lactaldehyde + NADH <-> (S)-Propane-1,2-diol + NAD+  (cytosol)
   Genes: NP_809448.1 or NP_812678.1

3. 5-dehydro-D-gluconate reductase, EC 1.1.1.69
   5-Dehydro-D-gluconate + H+ + NADPH <-> D-Gluconate + NADP+  (cytosol)
   Genes: NP_812144.1

4. Arabinose-5-phosphate isomerase, EC 5.3.1.13
   D-Ribulose 5-phosphate <-> D-Arabinose 5-phosphate  (cytosol)
   Genes: NP_812218.1

5. Alpha-amylase
   1,4-alpha-D-glucan -> Maltohexaose  (cytosol)
   Genes: NP_813601.1

6. Amylomaltase (maltohexaose), EC 2.4.1.25
   Maltose + Maltohexaose -> D-Glucose + Maltoheptaose  (cytosol)
   Genes: NP_811059.1

7. Xylose isomerase, EC 5.3.1.5
   D-Glucose <-> D-Fructose  (cytosol)
   Genes: NP_809706.1

8. Hexokinase (D-fructose:ATP), EC 2.7.1.4
   ATP + D-Fructose -> ADP + D-Fructose 6-phosphate + H+  (cytosol)
   Genes: NP_810670.1 or NP_811343.1 or NP_812217.1 or NP_812488.1

9. D-fructose 6-phosphate phosphatase
   D-Fructose 6-phosphate + H2O -> D-Fructose + Phosphate  (cytosol)
   Genes: NP_812264.1

10. Mannose-6-phosphate isomerase, EC 5.3.1.8
   D-Mannose 6-phosphate <-> D-Fructose 6-phosphate  (cytosol)
   Genes: NP_809286.1 or NP_809389.1 or NP_809471.1 or NP_811061.1

11. Maltodextrin glucosidase (maltoheptaose), EC 3.2.1.20
   H2O + Maltoheptaose -> D-Glucose + Maltohexaose  (cytosol)
   Genes: NP_811998.1 or NP_812609.1 or NP_812615.1

12. Maltodextrin glucosidase (maltohexaose), EC 3.2.1.20
   H2O + Maltohexaose -> D-Glucose + Maltopentaose  (cytosol)
   Genes: NP_811998.1 or NP_812609.1 or NP_812615.1

13. Amylomaltase (maltopentaose), EC 2.4.1.25
   Maltose + Maltopentaose -> D-Glucose + Maltohexaose  (cytosol)
   Genes: NP_811059.1

14. Maltodextrin glucosidase (maltopentaose), EC 3.2.1.74
   H2O + Maltopentaose -> D-Glucose + Maltotetraose  (cytosol)
   Genes: NP_811998.1 or NP_812609.1 or NP_812615.1

15. Amylomaltase (maltotetraose), EC 2.4.1.25
   Maltose + Maltotetraose -> D-Glucose + Maltopentaose  (cytosol)
   Genes: NP_811059.1

16. Maltodextrin glucosidase (maltotetraose)
   H2O + Maltotetraose -> D-Glucose + Maltotriose  (cytosol)
   Genes: NP_811998.1 or NP_812609.1 or NP_812615.1

17. Amylomaltase (maltotriose), EC 2.4.1.25
   Maltose + Maltotriose -> D-Glucose + Maltotetraose  (cytosol)
   Genes: NP_811059.1

18. Maltodextrin glucosidase (maltotriose), EC 3.2.1.20
   H2O + Maltotriose -> D-Glucose + Maltose  (cytosol)
   Genes: NP_811998.1 or NP_812609.1 or NP_812615.1

19. Maltose trehalose isomerase, EC 5.4.99.16
   Trehalose <-> Maltose  (cytosol)
   Genes: NP_812609.1

20. N-acetylmuramate 6-phosphate hydrolase, EC 4.2.1.126
   N-acetylmuramate 6-phosphate + H2O -> N-Acetyl-D-glucosamine 6-phosphate + D-Lactate  (cytosol)
   Genes: NP_809046.1

21. N-acetylglucosamine-6-phosphate deacetylase, EC 3.5.1.25
   N-Acetyl-D-glucosamine 6-phosphate + H2O -> Acetate + D-Glucosamine 6-phosphate  (cytosol)
   Genes: NP_809588.1 or NP_809589.1 or NP_812499.1

22. Glucosamine-6-phosphate deaminase, EC 3.5.99.6
   D-Glucosamine 6-phosphate + H2O -> D-Fructose 6-phosphate + Ammonium  (cytosol)
   Genes: NP_809171.1 or NP_812498.1 or NP_813038.1

23. N-acetylmannosamine 6-phosphate epimerase, EC 5.1.3.9
   N-Acetyl-D-mannosamine 6-phosphate <-> N-Acetyl-D-glucosamine 6-phosphate  (cytosol)

24. Alcohol dehydrogenase (methanol), EC 1.1.1.244
   Methanol + NAD+ <-> Formaldehyde + H+ + NADH  (cytosol)
   Genes: NP_810884.1

25. Allantoate amidohydrolase, EC 3.5.3.9
   Allantoate + 2 H+ + 2 H2O -> CO2 + 2 Ammonium + (-)-Ureidoglycolate  (cytosol)

26. Altronate hydrolase, EC 4.2.1.7
   D-Altronate -> 2-Dehydro-3-deoxy-D-gluconate + H2O  (cytosol)
   Genes: NP_809399.1

27. 2-dehydro-3-deoxygluconokinase, EC 2.7.1.45
   2-Dehydro-3-deoxy-D-gluconate + ATP -> 2-Dehydro-3-deoxy-D-gluconate 6-phosphate + ADP + H+  (cytosol)
   Genes: NP_809401.1 or NP_811711.1

28. N-acetyl-D-mannosamine kinase, EC 2.7.1.60
   N-Acetyl-D-mannosamine + ATP -> N-Acetyl-D-mannosamine 6-phosphate + ADP + H+  (cytosol)

29. L-fucose isomerase, EC 5.3.1.3
   D Arabinose <-> D-Ribulose  (cytosol)
   Genes: NP_810186.1 or NP_812033.1

30. L-arabinose isomerase, EC 5.3.1.4
   L-Arabinose <-> L-Ribulose  (cytosol)
   Genes: NP_809264.1

31. L-ribulokinase (L-ribulose), EC 2.7.1.16
   ATP + L-Ribulose -> ADP + H+ + L-Ribulose 5-phosphate  (cytosol)
   Genes: NP_809263.1

32. L-ribulose-phosphate 4-epimerase, EC 5.1.3.4
   L-Ribulose 5-phosphate <-> D-Xylulose 5-phosphate  (cytosol)
   Genes: NP_809266.1

33. 3,5-cyclic-nucleotide phosphodiesterase
   H2O + Cyclic diguanosine monophosphate -> H+ + 5-Phosphoguanylyl(3->5)guanosine  (cytosol)
   Genes: NP_809971.1 or NP_810382.1 or NP_810511.1 or NP_811346.1

34. Deoxyribokinase, EC 2.7.1.15
   ATP + Deoxyribose -> 2-Deoxy-D-ribose 5-phosphate + ADP + H+  (cytosol)
   Genes: NP_811716.1 or NP_812488.1

35. Deoxyribose-phosphate aldolase, EC 4.1.2.4
   2-Deoxy-D-ribose 5-phosphate -> Acetaldehyde + Glyceraldehyde 3-phosphate  (cytosol)
   Genes: NP_812175.1 or NP_813336.1

36. Tagatose-bisphosphate aldolase, EC 4.1.2.40
   D-Tagatose 1,6-biphosphate <-> Dihydroxyacetone phosphate + Glyceraldehyde 3-phosphate  (cytosol)

37. Alkaline phosphatase, EC 3.1.3.2
   Dihydroxyacetone phosphate + H2O -> Dihydroxyacetone + Phosphate  (cytosol)
   Genes: NP_812619.1

38. L-fuculose 1-phosphate aldolase, EC 4.1.2.17
   L-Fuculose 1-phosphate <-> Dihydroxyacetone phosphate + L-Lactaldehyde  (cytosol)
   Genes: NP_810187.1

39. Glycerol-3-phosphate dehydrogenase (NADP), EC 1.1.1.94
   Glycerol 3-phosphate + NADP+ <-> Dihydroxyacetone phosphate + H+ + NADPH  (cytosol)
   Genes: NP_811036.1

40. Rhamnulose-1-phosphate aldolase, EC 4.1.2.19
   L-Rhamnulose 1-phosphate <-> Dihydroxyacetone phosphate + L-Lactaldehyde  (cytosol)
   Genes: NP_812677.1

41. D(-)-tartrate dehydratase, EC 4.2.1.81
   D-tartrate -> H2O + Oxaloacetate  (cytosol)
   Genes: NP_811169.1

42. L-fucose isomerase, EC 5.3.1.3
   L-Fucose <-> L-fuculose  (cytosol)
   Genes: NP_810186.1

43. L-fuculokinase, EC 2.7.1.51
   ATP + L-fuculose -> ADP + L-Fuculose 1-phosphate + H+  (cytosol)

44. Beta-fructofuranosidase, EC 3.2.1.26
   H2O + Sucrose 6-phosphate -> D-Fructose + D-Glucose 6-phosphate  (cytosol)
   Genes: NP_810673.1

45. Phosphoglucomutase, EC 5.4.2.5
   D-Glucose 1-phosphate <-> D-Glucose 6-phosphate  (cytosol)
   Genes: NP_809610.1 or NP_811040.1 or NP_812331.1

46. Alpha,alpha-trehalose-phosphate synthase (UDP-forming), EC 2.4.1.15
   D-Glucose 6-phosphate + UDPglucose -> H+ + Alpha,alpha'-Trehalose 6-phosphate + UDP  (cytosol)

47. Trehalose-6-phosphate hydrolase, EC 3.2.1.93
   H2O + Alpha,alpha'-Trehalose 6-phosphate -> D-Glucose 6-phosphate + D-Glucose  (cytosol)
   Genes: NP_812609.1

48. Glycerol-3-phosphatase, EC 3.1.3.21
   Glycerol 3-phosphate + H2O -> Glycerol + Phosphate  (cytosol)
   Genes: NP_812264.1

49. Aldose-1-epimerase, EC 5.1.3.3
   Beta D-Galactose -> D-Galactose  (periplasm)
   Genes: NP_811761.1

50. A-galactosidase (melibiose), EC 3.2.1.22
   H2O + Melibiose -> D-Galactose + D-Glucose  (cytosol)
   Genes: NP_811763.1 or NP_811998.1

51. Galactokinase, EC 2.7.1.6
   ATP + D-Galactose <-> ADP + Alpha-D-Galactose 1-phosphate + H+  (cytosol)
   Genes: NP_809283.1

52. Galactitol-1-phosphate dehydrogenase, EC 1.1.1.251, 1.1.1.
   Galactitol 1-phosphate + NAD+ <-> H+ + NADH + D-Tagatose 6-phosphate  (cytosol)
   Genes: NP_812528.1

53. Phosphofructokinase, EC 2.7.1.56
   ATP + D-Tagatose 6-phosphate -> ADP + H+ + D-Tagatose 1,6-biphosphate  (cytosol)
   Genes: NP_810015.1 or NP_810975.1 or NP_812268.1

54. Glucuronate isomerase (D-glucuronate), EC 5.3.1.12
   D-Glucuronate <-> D-Fructuronate  (cytosol)
   Genes: NP_809736.2

55. Mannonate oxidoreductase, EC 1.1.1.57
   D-Mannonate + NAD+ <-> D-Fructuronate + H+ + NADH  (cytosol)

56. Glucuronate isomerase (D-galacturonate), EC 5.3.1.12
   D-Galacturonate <-> D-Tagaturonate  (cytosol)
   Genes: NP_809736.2

57. Tagaturonate reductase, EC 1.1.1.58
   D-Altronate + NAD+ <-> H+ + NADH + D-Tagaturonate  (cytosol)
   Genes: NP_809738.1

58. Hydroxypyruvate reductase (NADH), EC 1.1.1.81
   H+ + Hydroxypyruvate + NADH -> (R)-Glycerate + NAD+  (cytosol)
   Genes: NP_810065.1 or NP_810120.1 or NP_810488.1

59. Ketoinositol reductase
   Myo-Inositol + NADP+ <-> H+ + NADPH + 2-Inosose  (cytosol)
   Genes: NP_812384.1 or NP_812494.1

60. B-galactosidase, EC 3.2.1.23
   H2O + Lactose -> D-Galactose + D-Glucose  (cytosol)
   Genes: NP_809374.1 or NP_809906.1 or NP_812252.1 or NP_812425.1 or NP_812479.1 or NP_813063.1

61. B-galactosidase, EC 3.2.1.23
   H2O + Lactose -> D-Galactose + D-Glucose  (periplasm)
   Genes: NP_812479.1

62. Lyxose isomerase, EC 5.3.1.-
   L-Lyxose -> L-Xylulose  (cytosol)
   Genes: NP_812675.1

63. L-xylulokinase, EC 2.7.1.53
   ATP + L-Xylulose -> ADP + H+ + L-Xylulose 5-phosphate  (cytosol)

64. L-xylulose 5-phosphate 3-epimerase, EC 5.1.3.22
   L-Xylulose 5-phosphate -> L-Ribulose 5-phosphate  (cytosol)
   Genes: NP_809266.1

65. D-mannonate hydrolyase, EC 4.2.1.8
   D-Mannonate -> 2-Dehydro-3-deoxy-D-gluconate + H2O  (cytosol)
   Genes: NP_810345.1

66. 2-Oxobutanoate formate lyase, EC 2.3.1.54
   2-Oxobutanoate + CoA -> Formate + Propanoyl-CoA  (cytosol)
   Genes: NP_813649.1 or (NP_813648.1 and NP_813649.1)

67. Pyruvate synthase
   2-Oxobutanoate + CoA + Ferredoxin (oxidized form 4:2) <-> CO2 + H+ + Propanoyl-CoA + Ferredoxin (reduced form 4:2)  (cytosol)
   Genes: NP_809242.1 and NP_809243.1 and NP_809244.1 and NP_809246.1

68. 4-methyl-2-oxopentaoate dehydrogenase (ferredoxin)
   4-Methyl-2-oxopentanoate + CoA + Ferredoxin (oxidized form 4:2) <-> CO2 + H+ + Isovaleryl-CoA + Ferredoxin (reduced form 4:2)  (cytosol)
   Genes: NP_809242.1 and NP_809243.1 and NP_809244.1 and NP_809246.1

69. 3-methyl-2-oxobutanoate dehydrogenase (ferredoxin)
   3-Methyl-2-oxobutanoate + CoA + Ferredoxin (oxidized form 4:2) <-> CO2 + H+ + Isobutyryl-CoA + Ferredoxin (reduced form 4:2)  (cytosol)
   Genes: NP_809242.1 and NP_809243.1 and NP_809244.1 and NP_809246.1

70. 3-methyl-2-oxopentanoate dehydrogenase (ferredoxin)
   (S)-3-Methyl-2-oxopentanoate + CoA + Ferredoxin (oxidized form 4:2) <-> CO2 + H+ + 2-Methylbutanoyl-CoA + Ferredoxin (reduced form 4:2)  (cytosol)
   Genes: NP_809242.1 and NP_809243.1 and NP_809244.1 and NP_809246.1

71. Propanoyl-CoA: succinate CoA-transferase, EC 2.8.3.1
   Propanoyl-CoA + Succinate -> Propionate (n-C3:0) + Succinyl-CoA  (cytosol)
   Genes: NP_812105.1

72. Propionate kinase, EC 2.7.2.15
   ADP + Propanoyl phosphate <-> ATP + Propionate (n-C3:0)  (cytosol)
   Genes: NP_812604.1

73. Methylmalonyl-CoA mutase
   Succinyl-CoA -> (S)-Methylmalonyl-CoA  (cytosol)
   Genes: NP_811003.1

74. Methylmalonyl-CoA decarboxylase, EC 4.1.1.9
   H+ + (S)-Methylmalonyl-CoA -> CO2 + Propanoyl-CoA  (cytosol)

75. Phosphate acetyltransferase, EC 2.3.1.8
   Phosphate + Propanoyl-CoA -> CoA + Propanoyl phosphate  (cytosol)
   Genes: NP_812603.1

76. Methylmalonyl-CoA epimerase, EC 5.1.99.1
   (R)-Methylmalonyl-CoA <-> (S)-Methylmalonyl-CoA  (cytosol)
   Genes: NP_810598.1

77. Methylmalonyl-CoA mutase, EC 5.4.99.2
   Succinyl-CoA -> (R)-Methylmalonyl-CoA  (cytosol)
   Genes: NP_811003.1 or (NP_811003.1 and NP_811004.1)

78. Phenylacetate-CoA ligase, EC 6.2.1.30
   ATP + CoA + Phenylacetic acid -> AMP + Phenylacetyl-CoA + Diphosphate  (cytosol)
   Genes: NP_809484.1

79. Phosphoglycolate phosphatase, EC 3.1.3.18
   2-Phosphoglycolate + H2O -> Glycolate + Phosphate  (cytosol)
   Genes: NP_813095.1 or NP_813226.1

80. Phosphomannomutase, EC 5.4.2.8
   D-Mannose 1-phosphate <-> D-Mannose 6-phosphate  (cytosol)
   Genes: NP_809389.1 or NP_810461.1 or NP_812861.1

81. Mannose 6-phosphate phosphatase
   H2O + D-Mannose 6-phosphate -> D-Mannose + Phosphate  (cytosol)
   Genes: NP_812264.1

82. Hexokinase (D-mannose:ATP), EC 2.7.1.7
   ATP + D-Mannose -> ADP + H+ + D-Mannose 6-phosphate  (cytosol)
   Genes: NP_811343.1

83. L-rhamnose isomerase, EC 5.3.1.14
   L-Rhamnose <-> L-Rhamnulose  (cytosol)
   Genes: NP_812675.1

84. Rhamnulokinase, EC 2.7.1.5
   ATP + L-Rhamnulose -> ADP + H+ + L-Rhamnulose 1-phosphate  (cytosol)
   Genes: NP_812674.1

85. Sucrose hydrolyzing enzyme, EC 3.2.1.48
   H2O + Sucrose -> D-Fructose + D-Glucose  (cytosol)
   Genes: NP_810673.1 or NP_812609.1

86. UDPglucose 4-epimerase, EC 5.1.3.2
   UDPglucose <-> UDPgalactose  (cytosol)
   Genes: NP_809294.1 or NP_809536.1 or NP_810283.1

87. Xylose isomerase, EC 5.3.1.5
   D-Xylose <-> D-Xylulose  (cytosol)
   Genes: NP_809706.1

88. Xylulokinase, EC 2.7.1.17
   ATP + D-Xylulose -> ADP + H+ + D-Xylulose 5-phosphate  (cytosol)
   Genes: NP_809705.1 or NP_813334.1

89. Ribose 5-phosphate phosphatase
   H2O + Alpha-D-Ribose 5-phosphate -> Phosphate + D-Ribose  (cytosol)
   Genes: NP_812264.1

90. Ribokinase, EC 2.7.1.15
   ATP + D-Ribose -> ADP + H+ + Alpha-D-Ribose 5-phosphate  (cytosol)
   Genes: NP_811715.1 or NP_811716.1 or NP_812488.1

Subsystem: Alternate Carbon Metabolism